Reactions with no subsystem in an organism or community that the file does not name (part 4 of 6)
Subsystem of Methylophilus (asaldivar93/cobra), a genome-scale metabolic model of an organism or community that the file does not name. It holds 1106 reactions and 2544 genes.

524. _RXN1G_660_Meus
   a cis,cis-delta15,27-C46:2-[acp] + Malonyl-[acyl-carrier protein] + PROTON cy <=> a cis,cis-delta17,29-3-oxo-C48:2-[acp] + Acyl carrier protein + CO2  (cytosol)
   Genes: G185E-6462

525. _RXN1G_424_Meus
   a cis,cis-delta13,25-C44:2-[acp] + Malonyl-[acyl-carrier protein] + PROTON cy <=> a cis,cis-delta15,27-3-oxo-C46:2-[acp] + Acyl carrier protein + CO2  (cytosol)
   Genes: G185E-6462

526. _RXN1G_32_Meus
   a cis,cis-delta11,23-C42:2-[acp] + Malonyl-[acyl-carrier protein] + PROTON cy <=> a cis,cis-delta13,25-3-oxo-C44:2-[acp] + Acyl carrier protein + CO2  (cytosol)
   Genes: G185E-6462

527. _RXN1G_580_Meus
   a cis,cis-delta9,21-C40:2-[acp] + Malonyl-[acyl-carrier protein] + PROTON cy <=> a cis,cis-delta11,23-3-oxo-C42:2-[acp] + Acyl carrier protein + CO2  (cytosol)
   Genes: G185E-6462

528. _RXN1G_172_Meus
   a cis,cis-delta7,19-C38:2-[acp] + Malonyl-[acyl-carrier protein] + PROTON cy <=> a cis,cis-delta9,21-3-oxo-C40:2-[acp] + Acyl carrier protein + CO2  (cytosol)
   Genes: G185E-6462

529. _RXN1G_89_Meus
   a cis,cis-delta5,17-C36:2-[acp] + Malonyl-[acyl-carrier protein] + PROTON cy <=> a cis,cis-delta7,19-3-oxo-C38:2-[acp] + Acyl carrier protein + CO2  (cytosol)
   Genes: G185E-6462

530. _RXN1G_202_Meus
   a cis,cis-delta3,15-C34:2-[acp] + Malonyl-[acyl-carrier protein] + PROTON cy <=> a cis,cis-delta5,17-3-oxo-C36:2-[acp] + Acyl carrier protein + CO2  (cytosol)
   Genes: G185E-6462

531. _RXN1G_132_Meus
   a cis-delta19-C38:1-[acp] + Malonyl-[acyl-carrier protein] + PROTON cy <=> a cis-delta21-3-oxo-C40:1-[acp] + Acyl carrier protein + CO2  (cytosol)
   Genes: G185E-6461

532. _RXN1G_1003_Meus
   a cis-delta17-C36:1-[acp] + Malonyl-[acyl-carrier protein] + PROTON cy <=> a cis-delta19-3-oxo-C38:1-[acp] + Acyl carrier protein + CO2  (cytosol)
   Genes: G185E-6461

533. _RXN1G_840_Meus
   a cis-delta15-C34:1-[acp] + Malonyl-[acyl-carrier protein] + PROTON cy <=> a cis-delta17-3-oxo-C36:1-[acp] + Acyl carrier protein + CO2  (cytosol)
   Genes: G185E-6461

534. _RXN1G_324_Meus
   a cis-delta13-C32:1-[acp] + Malonyl-[acyl-carrier protein] + PROTON cy <=> a cis-delta15-3-oxo-C34:1-[acp] + Acyl carrier protein + CO2  (cytosol)
   Genes: G185E-6461

535. _RXN1G_236_Meus
   a cis-delta11-C30:1-[acp] + Malonyl-[acyl-carrier protein] + PROTON cy <=> a cis-delta13-3-oxo-C32:1-[acp] + Acyl carrier protein + CO2  (cytosol)
   Genes: G185E-6461

536. _RXN1G_138_Meus
   a cis-delta9-C28:1-[acp] + Malonyl-[acyl-carrier protein] + PROTON cy <=> a cis-delta11-3-oxo-C30:1-[acp] + Acyl carrier protein + CO2  (cytosol)
   Genes: G185E-6461

537. _RXN1G_218_Meus
   a cis-delta7-C26:1-[acp] + Malonyl-[acyl-carrier protein] + PROTON cy <=> a cis-delta9-3-oxo-C28:1-[acp] + Acyl carrier protein + CO2  (cytosol)
   Genes: G185E-6461

538. _RXN1G_306_Meus
   a cis-delta5-C24:1-[acp] + Malonyl-[acyl-carrier protein] + PROTON cy <=> a cis-delta7-3-oxo-C26:1-[acp] + Acyl carrier protein + CO2  (cytosol)
   Genes: G185E-6461

539. _RXN1G_536_Meus
   Cerotoyl-ACPs + CoA <=> 3'-phosphoadenosine 5'-{3-[(3R)-3-hydroxy-2,2-dimethyl-4-oxo-4-{[3-({2-[(hexacosanoyl)sulfanyl]ethyl}amino)-3-oxopropyl]amino}butyl] dihydrogen diphosphate} + Acyl carrier protein  (cytosol)
   Genes: G185E-6762

540. _MALONYL_COA_ACP_TRANSACYL_RXN_Meus
   Malonyl-CoA + Acyl carrier protein <=> CoA + Malonyl-[acyl-carrier protein]  (cytosol)
   Genes: G-8321 or G185E-6458 or YOR221C or HS02028 or G-58735 or EG11317

541. _RXN1G_94_Meus
   a cis,cis-delta15,33-C52:2-[acp] + Malonyl-[acyl-carrier protein] + PROTON cy => a cis,cis-delta17,35-3-oxo-C54:2-[acp] + Acyl carrier protein + CO2  (cytosol)
   Genes: G185E-6462

542. _RXN_9527_Meus
   Octanoyl-ACP (n-C8:0ACP) + Malonyl-[acyl-carrier protein] + PROTON cy <=> 3-Oxodecanoyl-[acyl-carrier protein] + CO2 + Acyl carrier protein  (cytosol)
   Genes: AT5G46290 or G185E-6762 or EG10274

543. _RXN_9528_Meus
   3-Oxodecanoyl-[acyl-carrier protein] + NADPH + PROTON cy <=> (R)-3-Hydroxydecanoyl-[acyl-carrier protein] + NADP+  (cytosol)
   Genes: AT1G24360 or G185E-6762 or HS03575 or HS07256

544. _RXN_9655_Meus
   (R)-3-Hydroxydecanoyl-[acyl-carrier protein] <=> Trans-Dec-2-enoyl-[acyl-carrier protein] + H2O  (cytosol)
   Genes: G185E-6762 or G-44021 or G66-33210 or EG11284 or EG10273

545. _53314_RXN_Meus
   Trans-Dec-2-enoyl-[acyl-carrier protein] <=> Cis-delta-3-decenoyl-ACPs  (cytosol)
   Genes: G-44020 or G-44021 or HP0773 or EG10273

546. _RXN_9660_Meus
   Trans-Dec-2-enoyl-[acyl-carrier protein] + NADH + PROTON cy <=> Decanoyl-ACP (n-C10:0ACP) + NAD+  (cytosol)
   Genes: G-10792 or G185E-6762 or EG11528

547. _RXN_9531_Meus
   Decanoyl-ACP (n-C10:0ACP) + Malonyl-[acyl-carrier protein] + PROTON cy <=> 3-Oxododecanoyl-[acyl-carrier protein] + CO2 + Acyl carrier protein  (cytosol)
   Genes: AT5G46290 or G185E-6762 or EG10274

548. _RXN_9532_Meus
   3-Oxododecanoyl-[acyl-carrier protein] + NADPH + PROTON cy <=> (R)-3-Hydroxydodecanoyl-[acyl-carrier protein] + NADP+  (cytosol)
   Genes: AT1G24360 or G185E-6762 or HS03575 or HS07256

549. _RXN_9533_Meus
   (R)-3-Hydroxydodecanoyl-[acyl-carrier protein] <=> Trans-Dodec-2-enoyl-[acyl-carrier protein] + H2O  (cytosol)
   Genes: G185E-6762 or G-44009 or G66-33210 or EG11284

550. _RXN_16614_Meus
   Trans-Dodec-2-enoyl-[acyl-carrier protein] <=> 3Z-dodec-3-enoyl-ACPs  (cytosol)
   Genes: G-44009

551. _RXN_9661_Meus
   Trans-Dodec-2-enoyl-[acyl-carrier protein] + NADH + PROTON cy <=> Dodecanoyl-ACP (n-C12:0ACP) + NAD+  (cytosol)
   Genes: G-10792 or G185E-6762 or EG11528

552. _RXN_9535_Meus
   Dodecanoyl-ACP (n-C12:0ACP) + Malonyl-[acyl-carrier protein] + PROTON cy <=> 3-Oxotetradecanoyl-[acyl-carrier protein] + CO2 + Acyl carrier protein  (cytosol)
   Genes: AT5G46290 or G185E-6762 or EG10274

553. _RXN_9536_Meus
   3-Oxotetradecanoyl-[acyl-carrier protein] + NADPH + PROTON cy <=> (R)-3-Hydroxytetradecanoyl-[acyl-carrier protein] + NADP+  (cytosol)
   Genes: AT1G24360 or G185E-6762 or HS03575 or HS07256

554. _RXN_9537_Meus
   (R)-3-Hydroxytetradecanoyl-[acyl-carrier protein] <=> Trans-Tetradec-2-enoyl-[acyl-carrier protein] + H2O  (cytosol)
   Genes: G185E-6762 or G66-33210 or EG11284

555. _RXN_9662_Meus
   Trans-Tetradec-2-enoyl-[acyl-carrier protein] + NADH + PROTON cy <=> Myristoyl-[acyl-carrier protein] + NAD+  (cytosol)
   Genes: G-10792 or G185E-6762 or EG11528

556. _RXN_9539_Meus
   Myristoyl-[acyl-carrier protein] + Malonyl-[acyl-carrier protein] + PROTON cy <=> 3-Oxohexadecanoyl-[acyl-carrier protein] + CO2 + Acyl carrier protein  (cytosol)
   Genes: AT5G46290 or G185E-6762 or EG10274

557. _RXN_9540_Meus
   3-Oxohexadecanoyl-[acyl-carrier protein] + NADPH + PROTON cy <=> R-3-Hydroxypalmitoyl-ACPs + NADP+  (cytosol)
   Genes: AT1G24360 or G185E-6762

558. _4_2_1_61_RXN_Meus
   R-3-Hydroxypalmitoyl-ACPs <=> H2O + Trans-Hexadec-2-enoyl-[acyl-carrier protein]  (cytosol)
   Genes: G185E-6762 or EG11284

559. _RXN_9663_Meus
   Trans-Hexadec-2-enoyl-[acyl-carrier protein] + NADH + PROTON cy <=> Palmitoyl-ACP (n-C16:0ACP) + NAD+  (cytosol)
   Genes: G-10792 or G185E-6762 or EG11528

560. _RXN_9549_Meus
   Palmitoyl-ACP (n-C16:0ACP) + H2O <=> Hexadecanoate (n-C16:0) + Acyl carrier protein + PROTON cy  (cytosol)

561. _RXN_9523_Meus
   Hexanoyl-ACP (n-C6:0ACP) + Malonyl-[acyl-carrier protein] + PROTON cy <=> 3-Oxooctanoyl-[acyl-carrier protein] + CO2 + Acyl carrier protein  (cytosol)
   Genes: AT5G46290 or G185E-6762 or EG10274

562. _RXN_9524_Meus
   3-Oxooctanoyl-[acyl-carrier protein] + NADPH + PROTON cy <=> (R)-3-Hydroxyoctanoyl-[acyl-carrier protein] + NADP+  (cytosol)
   Genes: AT1G24360 or G185E-6762 or HS03575 or HS07256

563. _4_2_1_59_RXN_Meus
   (R)-3-Hydroxyoctanoyl-[acyl-carrier protein] <=> Trans-Oct-2-enoyl-[acyl-carrier protein] + H2O  (cytosol)
   Genes: G185E-6762 or G66-33210 or EG11284

564. _RXN_9659_Meus
   Trans-Oct-2-enoyl-[acyl-carrier protein] + NADH + PROTON cy <=> Octanoyl-ACP (n-C8:0ACP) + NAD+  (cytosol)
   Genes: G-10792 or G185E-6762 or EG11528

565. _RXN_9516_Meus
   Butyryl-ACP (n-C4:0ACP) + Malonyl-[acyl-carrier protein] + PROTON cy <=> 3-Oxohexanoyl-[acyl-carrier protein] + CO2 + Acyl carrier protein  (cytosol)
   Genes: AT5G46290 or G185E-6762 or EG10274

566. _RXN_9518_Meus
   3-Oxohexanoyl-[acyl-carrier protein] + NADPH + PROTON cy <=> (R)-3-Hydroxyhexanoyl-[acyl-carrier protein] + NADP+  (cytosol)
   Genes: AT1G24360 or G185E-6762 or HS03575 or HS07256

567. _RXN_9520_Meus
   (R)-3-Hydroxyhexanoyl-[acyl-carrier protein] <=> Trans-Hex-2-enoyl-[acyl-carrier protein] + H2O  (cytosol)
   Genes: G185E-6762 or G66-33210 or EG11284

568. _RXN_9658_Meus
   Trans-Hex-2-enoyl-[acyl-carrier protein] + NADH + PROTON cy <=> Hexanoyl-ACP (n-C6:0ACP) + NAD+  (cytosol)
   Genes: G-10792 or G185E-6762 or EG11528

569. _RXN_9623_Meus
   Hexadecanoate (n-C16:0) + CoA + ATP <=> Palmitoyl-CoA (n-C16:0CoA) + Diphosphate + AMP  (cytosol)
   Genes: HS07766 or HS06695

570. _ACYL_COA_DEHYDROGENASE_NADP__RXN_Meus
   Palmitoyl-CoA (n-C16:0CoA) => Acyl-CoA  (cytosol)

571. _RXN0_4342_Meus
   PROTON cy + 1-O-phosphonato-D-glycero-beta-D-manno-heptopyranose + ATP <=> ADP-D-glycero-D-manno-heptose + Diphosphate  (cytosol)
   Genes: G7590

572. _51320_RXN_Meus
   ADP-D-glycero-D-manno-heptose <=> ADP-L-glycero-D-manno-heptose  (cytosol)
   Genes: EG10838

573. _RXN0_4341_Meus
   D-Glycero-D-manno-heptose 7-phosphate + ATP <=> PROTON cy + (5R)-5-[(1R)-1-hydroxy-2-(phosphonooxy)ethyl]-1-O-phosphono-beta-D-lyxopyranose + ADP  (cytosol)
   Genes: G7590

574. _RXN0_4361_Meus
   (5R)-5-[(1R)-1-hydroxy-2-(phosphonooxy)ethyl]-1-O-phosphono-beta-D-lyxopyranose + H2O => 1-O-phosphonato-D-glycero-beta-D-manno-heptopyranose + Phosphate  (cytosol)
   Genes: EG11736

575. _RXN0_2361_Meus
   NQBRVZNDBBMBLJ-MQTLHLSBSA-K + (2S,6R)-2-azaniumyl-6-{[(4R)-4-{[(2S)-2-azaniumylpropanoyl]amino}-4-carboxylatobutanoyl]amino}heptanedioate + ATP <=> PROTON cy + UDP-N-acetylmuramoyl-L-alanyl-D-gamma-glutamyl-meso-2,6-diaminopimelate + ADP + Phosphate  (cytosol)
   Genes: G-55109 or EG12440

576. _NAG1P_URIDYLTRANS_RXN_Meus
   UTP + 1-(N-acetyl-alpha-D-glucosamine) phosphate + PROTON cy <=> UDP-N-acetyl-D-glucosamine + Diphosphate  (cytosol)
   Genes: YDL103C or G-10033 or G-14920 or AT2G35020 or G-58749 or EG11198

577. _UDPGLCNACEPIM_RXN_Meus
   UDP-N-acetyl-D-glucosamine <=> LFTYTUAZOPRMMI-ZYQOOJPVSA-L  (cytosol)
   Genes: BSU35660 or G-44666 or G-44682 or EG11451

578. _UDPMANNACADEHYDROG_RXN_Meus
   2 NAD+ + LFTYTUAZOPRMMI-ZYQOOJPVSA-L + H2O <=> 2 NADH + 3 PROTON cy + DZOGQXKQLXAPND-XHUKORKBSA-K  (cytosol)
   Genes: EG11452

579. _231157_RXN_Meus
   Acetyl-CoA + D-Glucosamine 1-phosphate <=> 1-(N-acetyl-alpha-D-glucosamine) phosphate + CoA + PROTON cy  (cytosol)
   Genes: G-58749 or EG11198

580. _RXN0_4621_Meus
   (2R)-2-{[(1R,2S,3R,4R,5R)-4-(acetylamino)-2-hydroxy-6,8-dioxabicyclo[3.2.1]oct-3-yl]oxy}propanoic acid + ATP + H2O <=> PROTON cy + N-acetylmuramate 6-phosphate + ADP  (cytosol)
   Genes: G-55107 or G6880

581. _RXN0_4641_Meus
   N-acetylmuramate 6-phosphate + H2O => N-Acetyl-D-glucosamine 6-phosphate + D-Lactate  (cytosol)
   Genes: G7263

582. _NAG6PDEACET_RXN_Meus
   N-Acetyl-D-glucosamine 6-phosphate + H2O => D-Glucosamine 6-phosphate + Acetate  (cytosol)
   Genes: G-9982 or G-14699 or EG10632

583. _RXN0_2142_Meus
   a (5Z)-3-oxo-dodec-5-enoyl-[acp] + NADPH + PROTON cy <=> a (3R)-hydroxy cis delta5-dodecenoyl-[acp] + NADP+  (cytosol)
   Genes: EG11318

584. _RXN0_2144_Meus
   a (3R)-hydroxy cis delta5-dodecenoyl-[acp] <=> H2O + Trans-D3-cis-D5-dodecenoyl-ACPs  (cytosol)
   Genes: EG11284

585. _RXN0_2145_Meus
   Trans-D3-cis-D5-dodecenoyl-ACPs + NADH + PROTON cy <=> NAD+ + Cis-dodec-5-enoyl-[acyl-carrier protein] (n-C12:1)  (cytosol)
   Genes: EG11528

586. _FERREDOXIN__NITRITE_REDUCTASE_RXN_Meus
   Nitrite + 8 PROTON cy + 6 Reduced ferredoxin => Ammonia + 6 Oxidized ferredoxin + 2 H2O  (cytosol)
   Genes: SYNPCC7942_1240

587. _1772_RXN_Meus
   Nitrate + 2 PROTON cy + 2 Reduced ferredoxin => Nitrite + 2 Oxidized ferredoxin + H2O  (cytosol)
   Genes: G-10230 or G-10231

588. _RXN_10062_Meus
   Trans-D2-hexacos-2-enoyl-ACPs + NADH + PROTON cy <=> Cerotoyl-ACPs + NAD+  (cytosol)
   Genes: G185E-6762

589. _RXN_10060_Meus
   3-oxo-cerotoyl-ACPs + NADPH + PROTON cy <=> R-3-hydroxycerotoyl-ACPs + NADP+  (cytosol)
   Genes: G185E-6762

590. _RXN_10061_Meus
   R-3-hydroxycerotoyl-ACPs <=> Trans-D2-hexacos-2-enoyl-ACPs + H2O  (cytosol)
   Genes: G185E-6762

591. _RXN_10059_Meus
   Lignoceroyl-ACPs + Malonyl-CoA + PROTON cy <=> 3-oxo-cerotoyl-ACPs + CoA + CO2  (cytosol)
   Genes: G185E-6762

592. _RXN1G_4355_Meus
   ATP + 3'-phosphoadenosine 5'-{3-[(3R)-3-hydroxy-2,2-dimethyl-4-oxo-4-{[3-({2-[(hexacosanoyl)sulfanyl]ethyl}amino)-3-oxopropyl]amino}butyl] dihydrogen diphosphate} + Bicarbonate <=> 2-carboxyhexacosanoyl-CoA + ADP + Phosphate + PROTON cy  (cytosol)
   Genes: G185E-8095 or G185E-7554

593. _RXN1G_296_Meus
   CPD1G-360 + 2-carboxyhexacosanoyl-CoA + PKS13 <=> 3-oxo-C86-cis-keto-mycolate-pks13 + CO2 + CoA + AMP  (cytosol)

594. _RXN1G_295_Meus
   CPD1G-252 + 2-carboxyhexacosanoyl-CoA + PKS13 <=> 3-oxo-C86-trans-methoxy-mycolate-pks13 + CO2 + CoA + AMP  (cytosol)

595. _RXN1G_297_Meus
   CPD1G-408 + 2-carboxyhexacosanoyl-CoA + PKS13 <=> 3-oxo-C87-trans-keto-mycolate-pks13 + CO2 + CoA + AMP  (cytosol)

596. _RXN1G_98_Meus
   CPD1G-204 + 2-carboxyhexacosanoyl-CoA + PKS13 <=> 3-oxo-C85-cis-methoxy-mycolate-pks13 + CoA + AMP + CO2  (cytosol)

597. _RXN1G_181_Meus
   CPD1G-124 + 2-carboxyhexacosanoyl-CoA + PKS13 <=> 3-oxo-C78-alpha-mycolate-pks13 + AMP + CoA + CO2  (cytosol)

598. _RXN1G_679_Meus
   a trans-delta2-cis,cis-delta21,39-C58:3-[acp] + NADH + PROTON cy <=> a cis,cis-delta21,39-C58:2-[acp] + NAD+  (cytosol)
   Genes: G185E-5668

599. _RXN1G_617_Meus
   a cis,cis-delta21,39-3-oxo-C58:2-[acp] + NADPH + PROTON cy <=> a cis,cis-delta-21,39-3-hydroxy-C58:2-[acyl-carrier-protein] + NADP+  (cytosol)
   Genes: G185E-5667

600. _RXN1G_648_Meus
   a cis,cis-delta-21,39-3-hydroxy-C58:2-[acyl-carrier-protein] <=> a trans-delta2-cis,cis-delta21,39-C58:3-[acp] + H2O  (cytosol)
   Genes: G185E-4779 or G185E-4778

601. _RXN1G_471_Meus
   a trans-delta2-cis,cis-delta19,37-C56:3-[acp] + NADH + PROTON cy <=> a cis,cis-delta19-37-C56:2-[acp] + NAD+  (cytosol)
   Genes: G185E-5668

602. _RXN1G_409_Meus
   a cis,cis-delta19,37-3-oxo-C56:2-[acp] + NADPH + PROTON cy <=> a cis,cis-delta 19,37-3-hydroxy-C56:2-[acyl-carrier-protein] + NADP+  (cytosol)
   Genes: G185E-5667

603. _RXN1G_440_Meus
   a cis,cis-delta 19,37-3-hydroxy-C56:2-[acyl-carrier-protein] <=> a trans-delta2-cis,cis-delta19,37-C56:3-[acp] + H2O  (cytosol)
   Genes: G185E-4779 or G185E-4778

604. _RXN1G_276_Meus
   a trans-delta2-cis,cis-delta17,35-C54:3-[acp] + NADH + PROTON cy <=> a cis,cis-delta17,35-C54:2-[acp] + NAD+  (cytosol)
   Genes: G185E-5668

605. _RXN1G_184_Meus
   a cis,cis-delta17,35-3-oxo-C54:2-[acp] + NADPH + PROTON cy <=> a cis,cis-delta 17,35-3-hydroxy-C54:2-[acyl-carrier-protein] + NADP+  (cytosol)
   Genes: G185E-5667

606. _RXN1G_220_Meus
   a cis,cis-delta 17,35-3-hydroxy-C54:2-[acyl-carrier-protein] <=> a trans-delta2-cis,cis-delta17,35-C54:3-[acp] + H2O  (cytosol)
   Genes: G185E-4779 or G185E-4778

607. _RXN1G_1325_Meus
   a trans-delta2-cis,cis-delta15,33-C52:3-[acp] + NADH + PROTON cy <=> a cis,cis-delta15,33-C52:2-[acp] + NAD+  (cytosol)
   Genes: G185E-5668

608. _RXN1G_1247_Meus
   a cis,cis-delta15,33-3-oxo-C52:2-[acp] + NADPH + PROTON cy <=> a cis,cis-delta 15,33-3-hydroxy-C52:2-[acyl-carrier-protein] + NADP+  (cytosol)
   Genes: G185E-5667

609. _RXN1G_1278_Meus
   a cis,cis-delta 15,33-3-hydroxy-C52:2-[acyl-carrier-protein] <=> a trans-delta2-cis,cis-delta15,33-C52:3-[acp] + H2O  (cytosol)
   Genes: G185E-4779 or G185E-4778

610. _RXN1G_1117_Meus
   a trans-delta2-cis,cis-delta13,31-C50:3-[acp] + NADH + PROTON cy <=> a cis,cis-delta13,31-C50:2-[acp] + NAD+  (cytosol)
   Genes: G185E-5668

611. _RXN1G_1050_Meus
   a cis,cis-delta13,31-3-oxo-C50:2-[acp] + NADPH + PROTON cy <=> a cis,cis-delta 13,31-3-hydroxy C50:2-[acyl-carrier-protein] + NADP+  (cytosol)
   Genes: G185E-5667

612. _RXN1G_1081_Meus
   a cis,cis-delta 13,31-3-hydroxy C50:2-[acyl-carrier-protein] <=> a trans-delta2-cis,cis-delta13,31-C50:3-[acp] + H2O  (cytosol)
   Genes: G185E-4779 or G185E-4778

613. _RXN1G_915_Meus
   a trans-delta2-cis,cis-delta11,29-C48:3-[acp] + NADH + PROTON cy <=> a cis,cis-delta11,29-C48:2-[acp] + NAD+  (cytosol)
   Genes: G185E-5668

614. _RXN1G_853_Meus
   a cis,cis-delta11,29-3-oxo-C48:2-[acp] + NADPH + PROTON cy <=> a cis,cis-delta 11,29-3-hydroxy C48:2-[acyl-carrier-protein] + NADP+  (cytosol)
   Genes: G185E-5667

615. _RXN1G_884_Meus
   a cis,cis-delta 11,29-3-hydroxy C48:2-[acyl-carrier-protein] <=> a trans-delta2-cis,cis-delta11,29-C48:3-[acp] + H2O  (cytosol)
   Genes: G185E-4779 or G185E-4778

616. _RXN1G_686_Meus
   a trans-delta2-cis,cis-delta9,27-C46:3-[acp] + NADH + PROTON cy <=> a cis,cis-delta9,27-C46:2-[acp] + NAD+  (cytosol)
   Genes: G185E-5668

617. _RXN1G_613_Meus
   a cis,cis-delta9,27-3-oxo-C46:2-[acp] + NADPH + PROTON cy <=> a cis,cis-delta9,27-3-hydroxyC46:2-[acp] + NADP+  (cytosol)
   Genes: G185E-5667

618. _RXN1G_645_Meus
   a cis,cis-delta9,27-3-hydroxyC46:2-[acp] <=> a trans-delta2-cis,cis-delta9,27-C46:3-[acp] + H2O  (cytosol)
   Genes: G185E-4779 or G185E-4778

619. _RXN1G_468_Meus
   a trans-delta2-cis,cis-delta7,25-C44:3-[acp] + NADH + PROTON cy <=> a cis,cis-delta7,25-C44:2-[acp] + NAD+  (cytosol)
   Genes: G185E-5668

620. _RXN1G_384_Meus
   a cis,cis-delta7,25-3-oxo-C44:2-[acp] + NADPH + PROTON cy <=> a cis,cis-delta7,25-3-hydroxyC44:2-[acp] + NADP+  (cytosol)
   Genes: G185E-5667

621. _RXN1G_425_Meus
   a cis,cis-delta7,25-3-hydroxyC44:2-[acp] <=> a trans-delta2-cis,cis-delta7,25-C44:3-[acp] + H2O  (cytosol)
   Genes: G185E-4778 or G185E-4777

622. _RXN1G_248_Meus
   a trans-delta2-cis,cis-delta5,23-C42:3-[acp] + NADH + PROTON cy <=> a cis,cis-delta5,23-C42:2-[acp] + NAD+  (cytosol)
   Genes: G185E-5668

623. _RXN1G_182_Meus
   a cis,cis-delta5,23-3-oxo-C42:2-[acp] + NADPH + PROTON cy <=> a cis,cis-delta5,23-3-hydroxyC42:2-[acp] + NADP+  (cytosol)
   Genes: G185E-5667

624. _RXN1G_214_Meus
   a cis,cis-delta5,23-3-hydroxyC42:2-[acp] <=> a trans-delta2-cis,cis-delta5,23-C42:3-[acp] + H2O  (cytosol)
   Genes: G185E-4778 or G185E-4777

625. _RXN1G_1057_Meus
   a trans-delta2-cis,cis-delta19,31-C50:3-[acp] + NADH + PROTON cy <=> a cis,cis-delta19,31-C50:2-[acp] + NAD+  (cytosol)
   Genes: G185E-5668

626. _RXN1G_951_Meus
   a cis,cis-delta19,31-3-oxo-C50:2-[acp] + NADPH + PROTON cy <=> a cis,cis-delta19,31-3-hydroxyC50:2-[acp] + NADP+  (cytosol)
   Genes: G185E-5667

627. _RXN1G_1004_Meus
   a cis,cis-delta19,31-3-hydroxyC50:2-[acp] <=> a trans-delta2-cis,cis-delta19,31-C50:3-[acp] + H2O  (cytosol)
   Genes: G185E-4779 or G185E-4778

628. _RXN1G_820_Meus
   a trans-delta2-cis,cis-delta17,29-C48:3-[acp] + NADH + PROTON cy <=> a cis,cis-delta17,29-C48:2-[acp] + NAD+  (cytosol)
   Genes: G185E-5668

629. _RXN1G_717_Meus
   a cis,cis-delta17,29-3-oxo-C48:2-[acp] + NADPH + PROTON cy <=> a cis,cis-delta 17,29-3-hydroxy C48:2-[acyl-carrier-protein] + NADP+  (cytosol)
   Genes: G185E-5667

630. _RXN1G_760_Meus
   a cis,cis-delta 17,29-3-hydroxy C48:2-[acyl-carrier-protein] <=> a trans-delta2-cis,cis-delta17,29-C48:3-[acp] + H2O  (cytosol)
   Genes: G185E-4779 or G185E-4778

631. _RXN1G_607_Meus
   a trans-delta2-cis,cis-delta15,27-C46:3-[acp] + NADH + PROTON cy <=> a cis,cis-delta15,27-C46:2-[acp] + NAD+  (cytosol)
   Genes: G185E-5668

632. _RXN1G_481_Meus
   a cis,cis-delta15,27-3-oxo-C46:2-[acp] + NADPH + PROTON cy <=> a cis,cis-delta15,27-3-hydroxyC46:2-[acp] + NADP+  (cytosol)
   Genes: G185E-5667

633. _RXN1G_554_Meus
   a cis,cis-delta15,27-3-hydroxyC46:2-[acp] <=> a trans-delta2-cis,cis-delta15,27-C46:3-[acp] + H2O  (cytosol)
   Genes: G185E-4779 or G185E-4778

634. _RXN1G_337_Meus
   a trans-delta2-cis,cis-delta13,25-C44:3-[acp] + NADH + PROTON cy <=> a cis,cis-delta13,25-C44:2-[acp] + NAD+  (cytosol)
   Genes: G185E-5668

635. _RXN1G_203_Meus
   a cis,cis-delta13,25-3-oxo-C44:2-[acp] + NADPH + PROTON cy <=> a cis,cis 13,25-3-hydroxy C44:2-[acyl-carrier-protein] + NADP+  (cytosol)
   Genes: G185E-5667

636. _RXN1G_294_Meus
   a cis,cis 13,25-3-hydroxy C44:2-[acyl-carrier-protein] <=> a trans-delta2-cis,cis-delta13,25-C44:3-[acp] + H2O  (cytosol)
   Genes: G185E-4778 or G185E-4777

637. _RXN1G_196_Meus
   a trans-delta2-cis,cis-delta11,23-C42:3-[acp] + NADH + PROTON cy <=> a cis,cis-delta11,23-C42:2-[acp] + NAD+  (cytosol)
   Genes: G185E-5668

638. _RXN1G_637_Meus
   a cis,cis-delta11,23-3-oxo-C42:2-[acp] + NADPH + PROTON cy <=> a cis,cis-delta 11,23-3-hydroxy C42:2-[acyl-carrier-protein] + NADP+  (cytosol)
   Genes: G185E-5667

639. _RXN1G_127_Meus
   a cis,cis-delta 11,23-3-hydroxy C42:2-[acyl-carrier-protein] <=> a trans-delta2-cis,cis-delta11,23-C42:3-[acp] + H2O  (cytosol)
   Genes: G185E-4778 or G185E-4777

640. _RXN1G_509_Meus
   a trans-delta2-cis,cis-9,21-C40:3-[acp] + NADH + PROTON cy <=> a cis,cis-delta9,21-C40:2-[acp] + NAD+  (cytosol)
   Genes: G185E-5668

641. _RXN1G_252_Meus
   a cis,cis-delta9,21-3-oxo-C40:2-[acp] + NADPH + PROTON cy <=> a cis,cis-delta 9,21-3-hydroxy C40:2-[acyl-carrier-protein] + NADP+  (cytosol)
   Genes: G185E-5667

642. _RXN1G_309_Meus
   a cis,cis-delta 9,21-3-hydroxy C40:2-[acyl-carrier-protein] <=> a trans-delta2-cis,cis-9,21-C40:3-[acp] + H2O  (cytosol)
   Genes: G185E-4778 or G185E-4777

643. _RXN1G_339_Meus
   a trans-delta2-cis-cis-delta7-19-C38:3-[acp] + NADH + PROTON cy <=> a cis,cis-delta7,19-C38:2-[acp] + NAD+  (cytosol)
   Genes: G185E-5668

644. _RXN1G_262_Meus
   a cis,cis-delta7,19-3-oxo-C38:2-[acp] + NADPH + PROTON cy <=> a cis,cis-delta7,19-3-hydroxyC38:2-[acp] + NADP+  (cytosol)
   Genes: G185E-5667

645. _RXN1G_308_Meus
   a cis,cis-delta7,19-3-hydroxyC38:2-[acp] <=> a trans-delta2-cis-cis-delta7-19-C38:3-[acp] + H2O  (cytosol)
   Genes: G185E-4778 or G185E-4777

646. _RXN1G_193_Meus
   a trans-delta2-cis,cis-5,17-C36:3-[acp] + NADH + PROTON cy <=> a cis,cis-delta5,17-C36:2-[acp] + NAD+  (cytosol)
   Genes: G185E-5668

647. _RXN1G_408_Meus
   a cis,cis-delta5,17-3-oxo-C36:2-[acp] + NADPH + PROTON cy <=> a cis,cis-delta5,17-3-hydroxyC36:2[acp] + NADP+  (cytosol)
   Genes: G185E-5667

648. _RXN1G_464_Meus
   a cis,cis-delta5,17-3-hydroxyC36:2[acp] <=> a trans-delta2-cis,cis-5,17-C36:3-[acp] + H2O  (cytosol)
   Genes: G185E-4778 or G185E-4777

649. _RXN1G_287_Meus
   a cis-delta21-3-oxo-C40:1-[acp] + NADPH + PROTON cy <=> a cis-delta21-3-hydroxyC40:1-[acp] + NADP+  (cytosol)
   Genes: G185E-5667

650. _RXN1G_355_Meus
   a cis-delta21-3-hydroxyC40:1-[acp] <=> a trans-delta2-cis-delta21-C40:2-[acp] + H2O  (cytosol)
   Genes: G185E-4778 or G185E-4777

651. _RXN1G_53_Meus
   a trans-delta2-cis-delta21-C40:2-[acp] <=> a cis,cis-delta3,21-C40:2-[acp]  (cytosol)
   Genes: G185E-5309 or G185E-5308

652. _RXN1G_1130_Meus
   a trans-delta2-cis-delta19-C38:2-[acp] + NADH + PROTON cy <=> a cis-delta19-C38:1-[acp] + NAD+  (cytosol)
   Genes: G185E-5668

653. _RXN1G_1053_Meus
   a cis-delta19-3-oxo-C38:1-[acp] + NADPH + PROTON cy <=> a cis-delta19-3-hydroxyC38:1-[acp] + NADP+  (cytosol)
   Genes: G185E-5667

654. _RXN1G_1084_Meus
   a cis-delta19-3-hydroxyC38:1-[acp] <=> a trans-delta2-cis-delta19-C38:2-[acp] + H2O  (cytosol)
   Genes: G185E-4778 or G185E-4777

655. _RXN1G_962_Meus
   a trans-delta2-cis-delta17-C36:2-[acp] + NADH + PROTON cy => a cis-delta17-C36:1-[acp] + NAD+  (cytosol)
   Genes: G185E-5668

656. _RXN1G_881_Meus
   a cis-delta17-3-oxo-C36:1-[acp] + NADPH + PROTON cy <=> a cis-delta17-3-hydroxyC36:1-[acp] + NADP+  (cytosol)
   Genes: G185E-5667

657. _RXN1G_912_Meus
   a cis-delta17-3-hydroxyC36:1-[acp] <=> a trans-delta2-cis-delta17-C36:2-[acp] + H2O  (cytosol)
   Genes: G185E-4778 or G185E-4777

658. _RXN1G_396_Meus
   a trans-delta2-cis-delta15-C34:2-[acp] + NADH + PROTON cy <=> a cis-delta15-C34:1-[acp] + NAD+  (cytosol)
   Genes: G185E-5668

659. _RXN1G_358_Meus
   a cis-delta15-3-oxo-C34:1-[acp] + NADPH + PROTON cy <=> a cis-delta15-3-hydroxyC34:1-[acp] + NADP+  (cytosol)
   Genes: G185E-5667

660. _RXN1G_377_Meus
   a cis-delta15-3-hydroxyC34:1-[acp] <=> a trans-delta2-cis-delta15-C34:2-[acp] + H2O  (cytosol)
   Genes: G185E-4778 or G185E-4777

661. _RXN1G_674_Meus
   a trans-delta2-cis-delta15-C34:2-[acp] <=> a cis,cis-delta3,15-C34:2-[acp]  (cytosol)
   Genes: G185E-5308 or G185E-5309

662. _RXN1G_299_Meus
   a trans-delta2-cis-delta13-C32:2-[acp] + NADH + PROTON cy <=> a cis-delta13-C32:1-[acp] + NAD+  (cytosol)
   Genes: G185E-5668

663. _RXN1G_260_Meus
   a cis-delta13-3-oxo-C32:1-[acp] + NADPH + PROTON cy <=> a cis-delta13-3-hydroxyC32:1-[acp] + NADP+  (cytosol)
   Genes: G185E-5667

664. _RXN1G_279_Meus
   a cis-delta13-3-hydroxyC32:1-[acp] <=> a trans-delta2-cis-delta13-C32:2-[acp] + H2O  (cytosol)
   Genes: G185E-4778 or G185E-4777

665. _RXN1G_210_Meus
   a trans-delta2-cis-delta11-C30:2-[acp] + NADH + PROTON cy <=> a cis-delta11-C30:1-[acp] + NAD+  (cytosol)
   Genes: G185E-5668

666. _RXN1G_163_Meus
   a cis-delta11-3-oxo-C30:1-[acp] + NADPH + PROTON cy <=> a cis-delta11-3-hydroxyC30:1-[acp] + NADP+  (cytosol)
   Genes: G185E-5667

667. _RXN1G_188_Meus
   a cis-delta11-3-hydroxyC30:1-[acp] <=> a trans-delta2-cis-delta11-C30:2-[acp] + H2O  (cytosol)
   Genes: G185E-4778 or G185E-4777

668. _UDP_N_ACETYLGLUCOSAMINE_4_EPIMERASE_RXN_Meus
   UDP-N-acetyl-D-glucosamine <=> LFTYTUAZOPRMMI-NESSUJCYSA-L  (cytosol)
   Genes: BSU38860 or G-10027 or G-10028 or HS04117 or G-10034 or G-44735 or G185E-7913

669. _111136_RXN_Meus
   2 NAD+ + UDP-N-acetyl-D-glucosamine + H2O <=> 2 NADH + 3 PROTON cy + (2S,3S,4R,5R,6R)-5-acetamido-6-({[({[(2R,3S,4R,5R)-5-(2,4-dioxo-3,4-dihydropyrimidin-1(2H)-yl)-3,4-dihydroxytetrahydrofuran-2-yl]methoxy}phosphinato)oxy]phosphinato}oxy)-3,4-dihydroxytetrahydro-2H-pyran-2-carboxylate  (cytosol)
   Genes: G-15292 or G-17654

670. _RXN1G_285_Meus
   a trans-delta2-cis-delta9-C28:2-[acp] + NADH + PROTON cy <=> a cis-delta9-C28:1-[acp] + NAD+  (cytosol)
   Genes: G185E-5668

671. _RXN1G_240_Meus
   a cis-delta9-3-oxo-C28:1-[acp] + NADPH + PROTON cy <=> a cis-delta9-3-hydroxyC28:1-[acp] + NADP+  (cytosol)
   Genes: G185E-5667

672. _RXN1G_266_Meus
   a cis-delta9-3-hydroxyC28:1-[acp] <=> a trans-delta2-cis-delta9-C28:2-[acp] + H2O  (cytosol)
   Genes: G185E-4778 or G185E-4777

673. _RXN1G_37_Meus
   a trans-delta2-cis-delta7-C26:2-[acp] + NADH + PROTON cy <=> a cis-delta7-C26:1-[acp] + NAD+  (cytosol)
   Genes: G185E-5668

674. _RXN1G_364_Meus
   a cis-delta7-3-oxo-C26:1-[acp] + NADPH + PROTON cy <=> a cis-delta7-3-hydroxyC26:1-[acp] + NADP+  (cytosol)
   Genes: G185E-5667

675. _RXN1G_420_Meus
   a cis-delta7-3-hydroxyC26:1-[acp] <=> a trans-delta2-cis-delta7-C26:2-[acp] + H2O  (cytosol)
   Genes: G185E-4778 or G185E-4777

676. _RXN1G_171_Meus
   a trans-delta2-cis-delta5-C24:2-[acp] + NADH + PROTON cy <=> a cis-delta5-C24:1-[acp] + NAD+  (cytosol)
   Genes: G185E-5668

677. _RXN1G_72_Meus
   a cis-delta5-3-oxo-C24:1-[acp] + NADPH + PROTON cy <=> a cis-delta5-3-hydroxyC24:1-[acp] + NADP+  (cytosol)
   Genes: G185E-5667

678. _RXN1G_27_Meus
   a cis-delta5-3-hydroxyC24:1-[acp] <=> a trans-delta2-cis-delta5-C24:2-[acp] + H2O  (cytosol)
   Genes: G185E-4778 or G185E-4777

679. _RXN1G_526_Meus
   a trans-tetracos-2-enoyl-[acp] + NADH + PROTON cy <=> Lignoceroyl-ACPs + NAD+  (cytosol)
   Genes: G185E-6762

680. _RXN1G_508_Meus
   3-oxo-lignoceroyl-ACPs + NADPH + PROTON cy <=> R-3-hydroxylignoceroyl-ACPs + NADP+  (cytosol)
   Genes: G185E-6762

681. _RXN1G_517_Meus
   R-3-hydroxylignoceroyl-ACPs <=> a trans-tetracos-2-enoyl-[acp] + H2O  (cytosol)
   Genes: G185E-6762

682. _RXN1G_499_Meus
   Behenoyl-ACPs + Malonyl-CoA + PROTON cy <=> 3-oxo-lignoceroyl-ACPs + CO2 + CoA  (cytosol)
   Genes: G185E-6762

683. _RXN1G_488_Meus
   a trans-docos-2-enoyl-[acp] + NADH + PROTON cy <=> Behenoyl-ACPs + NAD+  (cytosol)
   Genes: G185E-6762

684. _NICONUCADENYLYLTRAN_RXN_Meus
   Nicotinate D-ribonucleotide + ATP + PROTON cy <=> Deamino-NAD+ + Diphosphate  (cytosol)
   Genes: YGR010W or YLR328W or HS10701 or HS08173 or HS08953 or G6350

685. _NAD_SYNTH_NH3_RXN_Meus
   Ammonia + ATP + Deamino-NAD+ => PROTON cy + AMP + Diphosphate + NAD+  (cytosol)
   Genes: EG10663

686. _QUINOPRIBOTRANS_RXN_Meus
   2 PROTON cy + 5-Phospho-alpha-D-ribose 1-diphosphate + Quinolinate => CO2 + Nicotinate D-ribonucleotide + Diphosphate  (cytosol)
   Genes: YFR047C or G-9689 or G-9690 or AT2G01350 or HS02508 or EG11546

687. _DMBPPRIBOSYLTRANS_RXN_Meus
   Nicotinate D-ribonucleotide + 5,6-Dimethylbenzimidazole => N1-(5-Phospho-alpha-D-ribosyl)-5,6-dimethylbenzimidazole + Nicotinate + PROTON cy  (cytosol)
   Genes: G-10055 or G-10080 or G-44074 or G-44075

688. _NICOTINATEPRIBOSYLTRANS_RXN_Meus
   Nicotinate + 5-Phospho-alpha-D-ribose 1-diphosphate + ATP + H2O => Nicotinate D-ribonucleotide + Diphosphate + ADP + Phosphate  (cytosol)
   Genes: YOR209C or EG10742

689. _RIBOFLAVINSYNDEAM_RXN_Meus
   PROTON cy + H2O + 2,5-Diamino-6-(ribosylamino)-4-(3H)-pyrimidinone 5'-phosphate <=> 5-Amino-6-(5'-phosphoribosylamino)uracil + Ammonia  (cytosol)
   Genes: AT4G20960 or G-58287 or EG11321

690. _RIBOFLAVINSYNREDUC_RXN_Meus
   5-Amino-6-(5'-phosphoribosylamino)uracil + NADPH + PROTON cy <=> 5-Amino-6-(5'-phosphoribitylamino)uracil + NADP+  (cytosol)
   Genes: G-15493 or G-58287 or EG11321

691. _RIBOPHOSPHAT_RXN_Meus
   5-Amino-6-(5'-phosphoribitylamino)uracil + H2O => 4-(1-D-Ribitylamino)-5-aminouracil + Phosphate  (cytosol)
   Genes: BSU04040 or G6442 or EG11202

692. _LUMAZINESYN_RXN_Meus
   4-(1-D-Ribitylamino)-5-aminouracil + 3,4-dihydroxy-2-butanone 4-phosphate => 6,7-Dimethyl-8-(1-D-ribityl)lumazine + PROTON cy + Phosphate + 2 H2O  (cytosol)
   Genes: YOL143C or G-11173 or G-11176 or AT2G44050 or EG11322

693. _RIBOFLAVIN_SYN_RXN_Meus
   2 6,7-Dimethyl-8-(1-D-ribityl)lumazine + PROTON cy => 4-(1-D-Ribitylamino)-5-aminouracil + Riboflavin  (cytosol)
   Genes: YBR256C or G-11171 or G-11175 or AT2G20690 or EG11406

694. _RIBOFLAVINKIN_RXN_Meus
   Riboflavin + ATP <=> FMN + ADP + PROTON cy  (cytosol)
   Genes: YDR236C or G-11174 or AT4G21470 or HS05938 or EG11079

695. _FADSYN_RXN_Meus
   FMN + ATP + PROTON cy <=> FAD + Diphosphate  (cytosol)
   Genes: YDL045C or G-11174 or AT4G21470 or HS08520 or G-12754 or EG11079

696. _FMNREDUCT_RXN_Meus
   FMN + NADH + 2 PROTON cy <=> Reduced FMN + NAD+  (cytosol)
   Genes: G-10077 or G-14969 or EG10334

697. _RXN_8771_Meus
   Reduced FMN + O2 <=> 5,6-Dimethylbenzimidazole + D-Erythrose 4-phosphate + 2,4,5,6-pyrimidinetetrol  (cytosol)
   Genes: G-10023

698. _DAHPSYN_RXN_Meus
   Phosphoenolpyruvate + D-Erythrose 4-phosphate + H2O => 2-Dehydro-3-deoxy-D-arabino-heptonate 7-phosphate + Phosphate  (cytosol)
   Genes: G-279 or EG10078 or EG10080 or EG10079

699. _3_DEHYDROQUINATE_SYNTHASE_RXN_Meus
   2-Dehydro-3-deoxy-D-arabino-heptonate 7-phosphate => 3-Dehydroquinate + Phosphate  (cytosol)
   Genes: EG10074 or YDR127W or G-280

700. _3_DEHYDROQUINATE_DEHYDRATASE_RXN_Meus
   3-Dehydroquinate <=> H2O + 3-Dehydroshikimate  (cytosol)
   Genes: G-281 or G-32 or G-11731 or G-11160 or YDR127W or G-11730 or G-11738 or AT3G06350 or EG10076

701. _27739_RXN_Meus
   PROTON cy + Glycerol 3-phosphate + CTP <=> CDPglycerol + Diphosphate  (cytosol)
   Genes: BSU35740 or G-44668 or G-44685

702. _PYRROLINECARBREDUCT_RXN_Meus
   (2S)-3,4-dihydro-2H-pyrrole-2-carboxylate + NADH + 2 PROTON cy => L-Proline + NAD+  (cytosol)
   Genes: G-319 or G-80522 or HS06848 or YER023W or EG10769

703. _PROLINE__TRNA_LIGASE_RXN_Meus
   TRNA(Pro) + L-Proline + ATP <=> L-Prolyl-tRNA(Pro) + Diphosphate + AMP  (cytosol)
   Genes: EG10770

704. _PROLINE_RACEMASE_RXN_Meus
   L-Proline => (2R)-pyrrolidine-2-carboxylic acid  (cytosol)
   Genes: G-9587

705. _12141_RXN_Meus
   (2R)-pyrrolidine-2-carboxylic acid + a PrdC protein with thiol/selenol residues <=> 5-Aminopentanoate + a PrdC protein with a selenide-sulfide bridge  (cytosol)
   Genes: G-88 or G-320

706. _SPONTPRO_RXN_Meus
   L-Glutamate 5-semialdehyde <=> PROTON cy + H2O + (2S)-3,4-dihydro-2H-pyrrole-2-carboxylate  (cytosol)

707. _24_DIAMINOPENTANOATE_DEHYDROGENASE_RXN_Meus
   (2R,4S)-2,4-diaminopentanoate + H2O + NAD+ <=> (2R)-2-amino-4-oxopentanoate + Ammonia + NADH + PROTON cy  (cytosol)
   Genes: G-11571

708. _AKPTHIOL_RXN_Meus
   CoA + (2R)-2-amino-4-oxopentanoate => Acetyl-CoA + D-Alanine  (cytosol)
   Genes: G-11572 or G-11573

709. _ACETYL_COA_ACETYLTRANSFER_RXN_Meus
   2 Acetyl-CoA <=> Acetoacetyl-CoA + CoA  (cytosol)
   Genes: EG11672 or G-44561 or G-17752 or AT5G48230 or AT5G47720 or G-14620 or G-15031 or G-10356 or G-10255 or HS01167 or HS04399 or G-9968 or YPL028W or G-96 or G-80394 or G-80637

710. _RXN_8807_Meus
   Succinate + Acetyl-CoA => Succinyl-CoA + Acetate  (cytosol)
   Genes: G-10131 or G-10253 or G-15976 or G-17807